A KEGG organism pathway
Organism: Bacillus sp. FCW2 (Prokaryotes > Bacteria > Bacilli > Bacillus)
Projected from a reference pathway through KEGG orthologs, so not all of it need apply to this organism.
Only part of this genome's gene assignments is listed here.

[Genes]
pnp (K3G25_09475): polyribonucleotide nucleotidyltransferase [K00962; EC 2.7.7.8]
dnaB (K3G25_10710): replicative DNA helicase [K02314; EC 5.6.2.3]
dnaG (K3G25_05710): DNA primase [K02316; EC 2.7.7.101]
polA (K3G25_04320): DNA polymerase I [K02335; EC 2.7.7.7]
dnaE (K3G25_04225): DNA polymerase III subunit alpha [K02337; EC 2.7.7.7]
dnaN (K3G25_10315): DNA polymerase III subunit beta [K02338; EC 2.7.7.7]
holB (K3G25_19675): DNA polymerase III subunit delta' [K02341; EC 2.7.7.7]
dnaX (K3G25_20455): DNA polymerase III subunit gamma/tau [K02343; EC 2.7.7.7]
ssbA (K3G25_10410): single-strand DNA-binding protein [K03111]
ssb (K3G25_12405): single-strand DNA-binding protein [K03111]
ruvB (K3G25_04985): holliday junction DNA helicase RuvB [K03551; EC 5.6.2.4]
recA (K3G25_09350): recombination protein RecA [K03553]
recX (K3G25_18490): regulatory protein [K03565]
recO (K3G25_05680): DNA repair protein RecO (recombination protein O) [K03584]
recF (K3G25_10305): DNA replication and repair protein RecF [K03629]
recN (K3G25_06175): DNA repair protein RecN (Recombination protein N) [K03631]
recG (K3G25_09890): ATP-dependent DNA helicase RecG [K03655; EC 5.6.2.4]
recU (K3G25_07245): recombination protein U [K03700]
priA (K3G25_09970): primosomal protein N' (replication factor Y) (superfamily II helicase) [K04066; EC 5.6.2.4]
recJ (K3G25_05045): single-stranded-DNA-specific exonuclease [K07462; EC 3.1.-.-]
dnaI (K3G25_04375): primosomal protein DnaI [K11144]
addA (K3G25_00980): ATP-dependent helicase/nuclease subunit A [K16898; EC 5.6.2.4, 3.1.-.-]
addB (K3G25_00975): ATP-dependent helicase/nuclease subunit B [K16899; EC 5.6.2.4, 3.1.-.-]

The pathway described above: Homologous recombination - Bacillus sp. FCW2
KEGG pathway bafc03440
Class: Genetic Information Processing > Replication and repair
